Cardiolipin Biosynthesis CL(a-13:0/18:2(9Z,11Z)/a-25:0/a-15:0) (SMP0043413, PW044317)

Organism: Homo sapiens
Category: Disease

Summary:
Cardiolipin (CL) is an important component of the inner mitochondrial membrane where it constitutes about 20% of the total lipid composition. It is essential for the optimal function of numerous enzymes that are involved in mitochondrial energy metabolism. (Wikipedia) Cardiolipin biosynthesis occurs mainly in the mitochondria, but there also exists an alternative synthesis route for CDP-diacylglycerol that takes place in the endoplasmic reticulum. This second route may supplement this pathway. All membrane-localized enzymes are coloured dark green in the image. First, dihydroxyacetone phosphate (or glycerone phosphate) from glycolysis is used by the cytosolic enzyme glycerol-3-phosphate dehydrogenase [NAD(+)] to synthesize sn-glycerol 3-phosphate. Second, the mitochondrial outer membrane enzyme glycerol-3-phosphate acyltransferase esterifies an acyl-group to the sn-1 position of sn-glycerol 3-phosphate to form 1-acyl-sn-glycerol 3-phosphate (lysophosphatidic acid or LPA). Third, the enzyme 1-acyl-sn-glycerol-3-phosphate acyltransferase converts LPA into phosphatidic acid (PA or 1,2-diacyl-sn-glycerol 3-phosphate) by esterifying an acyl-group to the sn-2 position of the glycerol backbone. PA is then transferred to the inner mitochondrial membrane to continue cardiolipin synthesis. Fourth, magnesium-dependent phosphatidate cytidylyltransferase catalyzes the conversion of PA into CDP-diacylglycerol. Fifth, CDP-diacylglycerol--glycerol-3-phosphate 3-phosphatidyltransferase synthesizes phosphatidylglycerophosphate (PGP). Sixth, phosphatidylglycerophosphatase and protein-tyrosine phosphatase dephosphorylates PGP to form phosphatidylglycerol (PG). Last, cardiolipin synthase catalyzes the synthesis of cardiolipin by transferring a phosphatidyl group from a second CDP-diacylglycerol to PG. It requires a divalent metal cation cofactor. Newly synthesized cardiolipins undergo remodeling, a process carried out by the enzyme tafazzin. A mutated tafazzin gene disrupts this post-synthetic remodeling and causes Barth syndrome (BTHS), an X-linked human disease (PMID: 16973164). BTHS patients seem to lack acyl specificity and consequently, many potential cardiolipin species can exist (PMID: 16226238).

Reactions and transport:
1. NADH + Dihydroxyacetone phosphate + Hydrogen Ion => NAD + Glycerol 3-phosphate; catalysed by Glycerol-3-phosphate dehydrogenase [NAD(+)], cytoplasmic (GPD1)
2. Anteisotridecanoyl-CoA + Glycerol 3-phosphate => Coenzyme A + LPA(a-13:0/0:0); catalysed by Glycerol-3-phosphate acyltransferase 1, mitochondrial (GPAM)
3. LPA(a-13:0/0:0) + (9Z,11Z)-Octadecadienoyl-CoA => Coenzyme A + PA(a-13:0/18:2(9Z,11Z)); catalysed by 1-acyl-sn-glycerol-3-phosphate acyltransferase epsilon (AGPAT5)
4. Cytidine triphosphate + PA(a-13:0/18:2(9Z,11Z)) => CDP-DG(a-13:0/18:2(9Z,11Z)) + Pyrophosphate; catalysed by Phosphatidate cytidylyltransferase 2 (CDS2); EC 2.7.7.41
5. CDP-DG(a-13:0/18:2(9Z,11Z)) + Glycerol 3-phosphate => Cytidine monophosphate + PGP(a-13:0/18:2(9Z,11Z)); catalysed by CDP-diacylglycerol--glycerol-3-phosphate 3-phosphatidyltransferase, mitochondrial (PGS1); EC 2.7.8.5
6. Water + PGP(a-13:0/18:2(9Z,11Z)) => PG(a-13:0/18:2(9Z,11Z)) + Phosphate; catalysed by Phosphatidylglycerophosphatase and protein-tyrosine phosphatase 1 (PTPMT1)
7. PG(a-13:0/18:2(9Z,11Z)) + CDP-DG(a-25:0/a-15:0) => CL(a-13:0/18:2(9Z,11Z)/a-25:0/a-15:0) + Cytidine monophosphate; catalysed by Cardiolipin synthase (CRLS1)

Linked pathways:
Glycolysis via Dihydroxyacetone phosphate

Proteins:
Phosphatidate cytidylyltransferase 2 (CDS2, O95674); Cardiolipin synthase (CRLS1, Q9UJA2); CDP-diacylglycerol--glycerol-3-phosphate 3-phosphatidyltransferase, mitochondrial (PGS1, Q32NB8); Glycerol-3-phosphate acyltransferase 1, mitochondrial (GPAM, Q9HCL2); Glycerol-3-phosphate dehydrogenase [NAD(+)], cytoplasmic (GPD1, P21695); Phosphatidylglycerophosphatase and protein-tyrosine phosphatase 1 (PTPMT1, Q8WUK0); 1-acyl-sn-glycerol-3-phosphate acyltransferase epsilon (AGPAT5, Q9NUQ2)

Metabolites:
(9Z,11Z)-Octadecadienoyl-CoA; Anteisotridecanoyl-CoA; CDP-DG(a-13:0/18:2(9Z,11Z)); CDP-DG(a-25:0/a-15:0); CL(a-13:0/18:2(9Z,11Z)/a-25:0/a-15:0); Coenzyme A; Cytidine monophosphate; Cytidine triphosphate; Dihydroxyacetone phosphate; Glycerol 3-phosphate; Hydrogen Ion; LPA(a-13:0/0:0); NAD; NADH; PA(a-13:0/18:2(9Z,11Z)); PG(a-13:0/18:2(9Z,11Z)); PGP(a-13:0/18:2(9Z,11Z)); Phosphate; Pyrophosphate; Water

References:
PMID 16678169, PMID 21173190, PMID 22409430, PMID 18238778, PMID 16460752, PMID 24549054, PMID 7772607, PMID 14702039, PMID 17974005